Cardiolipin Biosynthesis CL(20:4(5Z,8Z,11Z,14Z)/16:0/16:0/18:1(9Z)) (SMP0681856)

Organism: Rattus norvegicus
Category: Metabolite Pathway / Metabolic
Propagated by homology from SMP0233464

Summary:
Cardiolipin (CL) is an important component of the inner mitochondrial membrane where it constitutes about 20% of the total lipid composition. It is essential for the optimal function of numerous enzymes that are involved in mitochondrial energy metabolism (Wikipedia). Cardiolipin biosynthesis occurs mainly in the mitochondria, but there also exists an alternative synthesis route for CDP-diacylglycerol that takes place in the endoplasmic reticulum. This second route may supplement this pathway. All membrane-localized enzymes are coloured dark green in the image. First, dihydroxyacetone phosphate (or glycerone phosphate) from glycolysis is used by the cytosolic enzyme glycerol-3-phosphate dehydrogenase [NAD(+)] to synthesize sn-glycerol 3-phosphate. Second, the mitochondrial outer membrane enzyme glycerol-3-phosphate acyltransferase esterifies an acyl-group to the sn-1 position of sn-glycerol 3-phosphate to form 1-acyl-sn-glycerol 3-phosphate (lysophosphatidic acid or LPA). Third, the enzyme 1-acyl-sn-glycerol-3-phosphate acyltransferase converts LPA into phosphatidic acid (PA or 1,2-diacyl-sn-glycerol 3-phosphate) by esterifying an acyl-group to the sn-2 position of the glycerol backbone. PA is then transferred to the inner mitochondrial membrane to continue cardiolipin synthesis. Fourth, magnesium-dependent phosphatidate cytidylyltransferase catalyzes the conversion of PA into CDP-diacylglycerol. Fifth, CDP-diacylglycerol--glycerol-3-phosphate 3-phosphatidyltransferase synthesizes phosphatidylglycerophosphate (PGP). Sixth, phosphatidylglycerophosphatase and protein-tyrosine phosphatase dephosphorylates PGP to form phosphatidylglycerol (PG). Last, cardiolipin synthase catalyzes the synthesis of cardiolipin by transferring a phosphatidyl group from a second CDP-diacylglycerol to PG. It requires a divalent metal cation cofactor.

References:
PMID 15057822, PMID 22673903, PMID 15489334, PMID 15632090